Folate Metabolism in an organism or community that the file does not name
Subsystem of SRR9275272.asm1 (Gibbons-Lab/2021_microbiome_course_data), a genome-scale metabolic model of an organism or community that the file does not name. It holds 18 reactions and 22 genes.
The model file names no subsystems; reactions are grouped by the subsystem or pathway that their identifiers have in BiGG, VMH, KEGG or MetaCyc, so a group may be only a fragment of its pathway.

reaction | equation | compartment | EC | gene rule | PMID
AKP1: Alkaline phosphatase  Dihydroneopterin | 2-Amino-4-hydroxy-6-(erythro-1,2,3-trihydroxypropyl)dihydropteridine triphosphate + 3 H2O => Dihydroneopterin + 2 H+ + 3 Phosphate | cytosol | 3.1.3.1 | k141_12_84 or k141_20_39 or k141_21_33 or k141_52_119 | -
FOLR2: Folate reductase | Folate + NADPH + H+ => 7,8-Dihydrofolate + NADP+ | cytosol | 1.5.1.3 | k141_54_95 | -
FTCD: Formimidoyltransferase cyclodeaminase reversible | 5-Formiminotetrahydrofolate + 2 H+ => 5,10-Methenyltetrahydrofolate + Ammonium | cytosol | 4.3.1.4 | k141_65_65 or k141_65_67 | -
MTHFC: Methenyltetrahydrofolate cyclohydrolase | H2O + 5,10-Methenyltetrahydrofolate <=> 10-Formyltetrahydrofolate + H+ | cytosol | 1.5.1.15, 3.5.4.9 | k141_15_33 or k141_65_67 or k141_75_198 | -
FTHFD: Formyltetrahydrofolate deformylase | 10-Formyltetrahydrofolate + H2O => Formate + H+ + 5,6,7,8-Tetrahydrofolate | cytosol | 3.5.1.10 | k141_75_142 | -
FTHFLi: Formate-tetrahydrofolate ligase | ATP + Formate + 5,6,7,8-Tetrahydrofolate => 10-Formyltetrahydrofolate + ADP + Phosphate | cytosol | 6.3.4.3 | k141_15_33 or k141_75_198 | -
GLYCL: Glycine Cleavage System | Glycine + NAD+ + 5,6,7,8-Tetrahydrofolate => CO2 + 5,10-Methylenetetrahydrofolate + NADH + Ammonium | cytosol | 1.4.4.2, 1.8.1.4, 2.1.2.10 | k141_85_180 or (k141_61_283 and k141_6_87 and k141_70_47 and k141_85_180) | -
MTHFD: Methylenetetrahydrofolate dehydrogenase (NADP) | 5,10-Methylenetetrahydrofolate + NADP+ <=> 5,10-Methenyltetrahydrofolate + NADPH | cytosol | 1.5.1.5 | k141_15_33 or k141_75_198 | -
MTHFC_1: Methenyltetrahydrofolate cyclohydrolase | H2O + 5,10-Methenyltetrahydrofolate => 10-Formyltetrahydrofolate + H+ | cytosol | 1.5.1.15, 3.5.4.9 | k141_75_198 | -
THFAT: Tetrahydrofolate aminomethyltransferase | H2O + 5,10-Methenyltetrahydrofolate => 5-Formyltetrahydrofolate + H+ | cytosol | 2.1.2.10 | k141_15_34 | -
FOMETRi: Aminomethyltransferase | 5-Formyltetrahydrofolate + H+ => H2O + 5,10-Methenyltetrahydrofolate | cytosol | 2.1.2.10 | k141_61_283 | -
FTHFCL: 5 formethyltetrahydrofolate cyclo ligase | 5-Formyltetrahydrofolate + ATP => ADP + 5,10-Methenyltetrahydrofolate + Phosphate | cytosol | 6.3.3.2 | k141_45_18 | -
GLUFT: 5-Formyltetrahydrofolate | 5-Formyltetrahydrofolate + L-Glutamate => N-Formyl-L-glutamate + 5,6,7,8-Tetrahydrofolate | cytosol | 2.1.2.5 | k141_65_65 | -
MTHFD2i: Methylenetetrahydrofolate dehydrogenase  NAD | 5,10-Methylenetetrahydrofolate + NAD+ => 5,10-Methenyltetrahydrofolate + NADH | cytosol | 1.5.1.15 | k141_61_199 or k141_75_198 | -
MTHFR2: 5,10-methylenetetrahydrofolate reductase (NADH) | 2 H+ + 5,10-Methylenetetrahydrofolate + NADH => 5-Methyltetrahydrofolate + NAD+ | cytosol | 1.5.1.20 | k141_7_58 | -
MTHFR3: 5 10 methylenetetrahydrofolatereductase  NADPH | 2 H+ + 5,10-Methylenetetrahydrofolate + NADPH => 5-Methyltetrahydrofolate + NADP+ | cytosol | 1.5.1.20 | k141_7_58 or k141_84_7 | -
HPPK: 2-amino-4-hydroxy-6-hydroxymethyldihydropteridine diphosphokinase | 2 Amino 4 hydroxy 6 hydroxymethyl 7 8 dihydropteridine + ATP => 2 Amino 4 hydroxy 6 hydroxymethyl 7 8 dihydropteridine diphosphate + AMP + H+ | cytosol | - | k141_52_101 or k141_70_29 | -
FOLD3: Dihydropteroate synthase | 2 Amino 4 hydroxy 6 hydroxymethyl 7 8 dihydropteridine diphosphate + 4-Aminobenzoate => Dihydropteroate + Diphosphate | cytosol | 2.5.1.15 | k141_20_50 | -

Genes: k141_12_84, k141_20_39, k141_21_33, k141_52_119, k141_20_50, k141_54_95, k141_61_283, k141_65_65, k141_65_67, k141_45_18, k141_75_142, k141_15_33, k141_75_198, k141_85_180, k141_6_87, k141_70_47, k141_52_101, k141_70_29, k141_61_199, k141_7_58, k141_84_7, k141_15_34